Cardiolipin Biosynthesis CL(a-13:0/i-16:0/i-16:0/a-17:0)[rac] (SMP0567893, PW601169)

Organism: Bos taurus
Category: Metabolite Pathway / Metabolic
Propagated by homology from SMP0440050

Reactions among these elements:
1. Dihydroxyacetone phosphate + NADH => Glycerol 3-phosphate + NAD; catalysed by Glycerol-3-phosphate dehydrogenase [NAD(+)], cytoplasmic (GPD1)
2. Anteisotridecanoyl-CoA + Glycerol 3-phosphate => Coenzyme A + LysoPA(a-13:0/0:0); catalysed by Glycerol-3-phosphate acyltransferase
3. LysoPA(a-13:0/0:0) + Isohexadecanoyl-CoA => PA(a-13:0/i-16:0) + Coenzyme A; catalysed by 1-Acyl-sn-glycerol-3-phosphate acyltransferase epsilon
4. Cytidine triphosphate + PA(a-13:0/i-16:0) => Pyrophosphate + CDP-DG(a-13:0/i-16:0); catalysed by Phosphatidate cytidylyltransferase 2
5. CDP-DG(a-13:0/i-16:0) + Glycerol 3-phosphate => PGP(a-13:0/i-16:0) + Cytidine monophosphate; catalysed by CDP-diacylglycerol--glycerol-3-phosphate 3-phosphatidyltransferase, mitochondrial

Proteins:
Glycerol-3-phosphate dehydrogenase [NAD(+)], cytoplasmic (GPD1, Q5EA88); Glycerol-3-phosphate dehydrogenase [NAD(+)], cytoplasmic (GPD1, Q2HJE6); Phosphatidate cytidylyltransferase 2 (CDS2, A0JNC1); CDP-diacylglycerol--glycerol-3-phosphate 3-phosphatidyltransferase, mitochondrial (PGS1, Q2KJ28); Glycerol-3-phosphate acyltransferase; 1-Acyl-sn-glycerol-3-phosphate acyltransferase epsilon; Phosphatidylglycerophosphatase and protein-tyrosine phosphatase 1; Cardiolipin synthase

Genes in the diagram:
GPAM, AGPAT4, PTPMT1, CRLS1

Metabolites:
Anteisotridecanoyl-CoA; CDP-DG(a-13:0/i-16:0); CDP-DG(i-16:0/a-17:0); Coenzyme A; Cytidine monophosphate; Cytidine triphosphate; Dihydroxyacetone phosphate; Glycerol 3-phosphate; Hydrogen Ion; Isohexadecanoyl-CoA; LysoPA(a-13:0/0:0); NAD; NADH; PA(a-13:0/i-16:0); PG(16:0/16:0); PGP(a-13:0/i-16:0); Phosphate; Pyrophosphate; Water

Description:
Cardiolipin (CL) is an important component of the inner mitochondrial membrane where it constitutes about 20% of the total lipid composition. It is essential for the optimal function of numerous enzymes that are involved in mitochondrial energy metabolism (Wikipedia). Cardiolipin biosynthesis occurs mainly in the mitochondria, but there also exists an alternative synthesis route for CDP-diacylglycerol that takes place in the endoplasmic reticulum. This second route may supplement this pathway. All membrane-localized enzymes are coloured dark green in the image. First, dihydroxyacetone phosphate (or glycerone phosphate) from glycolysis is used by the cytosolic enzyme glycerol-3-phosphate dehydrogenase [NAD(+)] to synthesize sn-glycerol 3-phosphate. Second, the mitochondrial outer membrane enzyme glycerol-3-phosphate acyltransferase esterifies an acyl-group to the sn-1 position of sn-glycerol 3-phosphate to form 1-acyl-sn-glycerol 3-phosphate (lysophosphatidic acid or LPA). Third, the enzyme 1-acyl-sn-glycerol-3-phosphate acyltransferase converts LPA into phosphatidic acid (PA or 1,2-diacyl-sn-glycerol 3-phosphate) by esterifying an acyl-group to the sn-2 position of the glycerol backbone. PA is then transferred to the inner mitochondrial membrane to continue cardiolipin synthesis. Fourth, magnesium-dependent phosphatidate cytidylyltransferase catalyzes the conversion of PA into CDP-diacylglycerol. Fifth, CDP-diacylglycerol--glycerol-3-phosphate 3-phosphatidyltransferase synthesizes phosphatidylglycerophosphate (PGP). Sixth, phosphatidylglycerophosphatase and protein-tyrosine phosphatase dephosphorylates PGP to form phosphatidylglycerol (PG). Last, cardiolipin synthase catalyzes the synthesis of cardiolipin by transferring a phosphatidyl group from a second CDP-diacylglycerol to PG. It requires a divalent metal cation cofactor.

References:
PMID 16305752, PMID 16276094, PMID 19393038